Pathway: Metabolic pathways - Fopius arisanus (part 4 of 9)
KEGG pathway fas01100
Organism: Fopius arisanus (Eukaryotes > Animals > Insects > Hymenoptera)
Derived from the reference map by orthology, which does not show that the pathway is active here.

Lysine degradation, lysine => saccharopine => acetoacetyl-CoA (module M00032, partly present):
5) 2-Oxoadipate + Enzyme N6-(lipoyl)lysine => [Dihydrolipoyllysine-residue succinyltransferase] S-glutaryldihydrolipoyllysine. 2-Oxoadipate + Enzyme N6-(lipoyl)lysine <=> [Dihydrolipoyllysine-residue succinyltransferase] S-glutaryldihydrolipoyllysine + CO2 (R01940, EC 1.2.4.-). Catalysed by 2-oxoadipate dehydrogenase E1 component: 105268389. Alternatively: 2-Oxoadipate + Thiamin diphosphate <=> 4-Carboxy-1-hydroxybutyryl-ThPP + CO2 (R13166, EC 1.2.4.-). Catalysed by 2-oxoadipate dehydrogenase E1 component: 105268389. Then: 4-Carboxy-1-hydroxybutyryl-ThPP + Enzyme N6-(lipoyl)lysine <=> [Dihydrolipoyllysine-residue succinyltransferase] S-glutaryldihydrolipoyllysine + Thiamin diphosphate (R13167, EC 1.2.4.-). Catalysed by 2-oxoadipate dehydrogenase E1 component: 105268389.
6) [Dihydrolipoyllysine-residue succinyltransferase] S-glutaryldihydrolipoyllysine => Glutaryl-CoA. Glutaryl-CoA + Enzyme N6-(dihydrolipoyl)lysine <=> CoA + [Dihydrolipoyllysine-residue succinyltransferase] S-glutaryldihydrolipoyllysine (R02571, EC 2.3.1.61). Catalysed by 2-oxoglutarate dehydrogenase E2 component (dihydrolipoamide succinyltransferase): 105270294.
Alternative to steps 5-6: 2-Oxoadipate <=> Glutaryl-CoA. 2-Oxoadipate + CoA + NAD+ <=> Glutaryl-CoA + CO2 + NADH + H+ (R01933, EC 1.2.1.-). Catalysed by dihydrolipoyl dehydrogenase: 105269149; 2-oxoglutarate dehydrogenase E2 component (dihydrolipoamide succinyltransferase): 105270294; 2-oxoadipate dehydrogenase E1 component: 105268389.
7) New starting compound: Enzyme N6-(dihydrolipoyl)lysine <=> Enzyme N6-(lipoyl)lysine. Reaction R07618 (105269149), as in step 6 of module M00009.
8) From the product of step 6: Glutaryl-CoA <=> Crotonoyl-CoA. Glutaryl-CoA + Electron-transferring flavoprotein <=> Crotonoyl-CoA + Reduced electron-transferring flavoprotein + CO2 (R02488, EC 1.3.8.6). Catalysed by glutaryl-CoA dehydrogenase: 105263416.
9) Crotonoyl-CoA <=> (S)-3-Hydroxybutanoyl-CoA. Reaction R03026 (Echs1, Mtpalpha), as in step 26 of module M00087.
10) (S)-3-Hydroxybutanoyl-CoA <=> Acetoacetyl-CoA. Reaction R01975. No gene is listed for this step.

GPI-anchor biosynthesis, core oligosaccharide (module M00065, partly present):
1) 1-Phosphatidyl-D-myo-inositol <=> (GlcNAc)1 (Ino-P)1. UDP-N-acetyl-D-glucosamine + 1-Phosphatidyl-D-myo-inositol <=> UDP + G00143 (R05916, EC 2.4.1.198). Catalysed by phosphatidylinositol N-acetylglucosaminyltransferase subunit A: PIG-A (105268522); phosphatidylinositol N-acetylglucosaminyltransferase subunit C: PIG-C (105269593); phosphatidylinositol N-acetylglucosaminyltransferase subunit Q: PIG-Q (105270813); phosphatidylinositol N-acetylglucosaminyltransferase subunit P: PIG-P (105265457).
2) (GlcNAc)1 (Ino-P)1 <=> (GlcN)1 (Ino-P)1. G00143 + H2O <=> G00144 + Acetate (R05917, EC 3.5.1.89). Catalysed by N-acetylglucosaminylphosphatidylinositol deacetylase: PIG-L (105269828).
3) (GlcN)1 (Ino-P)1 <=> (GlcN)1 (Ino(acyl)-P)1. G00144 + Palmitoyl-CoA <=> G00145 + CoA (R05918, EC 2.3.-.-). Catalysed by glucosaminylphosphatidylinositol acyltransferase: 105264080.
4) (GlcN)1 (Ino(acyl)-P)1 <=> (GlcN)1 (Ino(acyl)-P)1 (Man)1. Dolichyl phosphate D-mannose + G00145 <=> Dolichyl phosphate + G00146 (R05919, EC 2.4.1.-). Catalysed by GPI mannosyltransferase 1 subunit M: PIG-M (105264700); GPI mannosyltransferase 1 subunit X: PIG-X (105269866).
5) (GlcN)1 (Ino(acyl)-P)1 (Man)1 <=> (GlcN)1 (Ino(acyl)-P)1 (Man)2. G00146 + Dolichyl phosphate D-mannose <=> G13128 + Dolichyl phosphate (R12350, EC 2.4.1.-). Catalysed by GPI mannosyltransferase 2: PIG-V (105271403).
6) (GlcN)1 (Ino(acyl)-P)1 (Man)2 <=> (GlcN)1 (Ino(acyl)-P)1 (Man)2 (EtN)1 (P)1. G13128 + Phosphatidylethanolamine <=> G00148 + 1,2-Diacyl-sn-glycerol (R12351, EC 2.7.-.-). Catalysed by GPI ethanolamine phosphate transferase 1: PIG-N (105272404).
7) (GlcN)1 (Ino(acyl)-P)1 (Man)2 (EtN)1 (P)1 <=> (GlcN)1 (Ino(acyl)-P)1 (Man)3 (EtN)1 (P)1. Dolichyl phosphate D-mannose + G00148 <=> Dolichyl phosphate + G00149 (R05922, EC 2.4.1.-). Catalysed by GPI mannosyltransferase 3: PIG-B (105266823).
8) (GlcN)1 (Ino(acyl)-P)1 (Man)3 (EtN)1 (P)1 <=> (GlcN)1 (Ino(acyl)-P)1 (Man)3 (EtN)2 (P)2. Phosphatidylethanolamine + G00149 <=> 1,2-Diacyl-sn-glycerol + G13044 (R08107, EC 2.7.-.-). Catalysed by GPI ethanolamine phosphate transferase 2/3 subunit F: PIG-F (105265759); GPI ethanolamine phosphate transferase 3 subunit O: PIG-O (105273177).
9) (GlcN)1 (Ino(acyl)-P)1 (Man)3 (EtN)2 (P)2 <=> (GlcN)1 (Ino(acyl)-P)1 (Man)3 (EtN)3 (P)3. Phosphatidylethanolamine + G13044 <=> 1,2-Diacyl-sn-glycerol + G13152 (R12702, EC 2.7.-.-). Catalysed by GPI ethanolamine phosphate transferase 2/3 subunit F: PIG-F; ethanolamine phosphate transferase 2 subunit G: PIG-G (105269718).

Tetrahydrofolate biosynthesis, GTP => THF (module M00126, partly present):
1) GTP <=> Formamidopyrimidine nucleoside triphosphate. Reaction R00428 (Pu), as in step 1 of module M00842.
2) Formamidopyrimidine nucleoside triphosphate <=> 2,5-Diaminopyrimidine nucleoside triphosphate. Reaction R05046 (Pu), as in step 2 of module M00842.
3) 2,5-Diaminopyrimidine nucleoside triphosphate <=> 2,5-Diamino-6-(5'-triphosphoryl-3',4'-trihydroxy-2'-oxopentyl)-amino-4-oxopyrimidine. Reaction R05048 (Pu), as in step 3 of module M00842.
4) 2,5-Diamino-6-(5'-triphosphoryl-3',4'-trihydroxy-2'-oxopentyl)-amino-4-oxopyrimidine <=> 7,8-Dihydroneopterin 3'-triphosphate. Reaction R04639 (Pu), as in step 4 of module M00842.
5) 7,8-Dihydroneopterin 3'-triphosphate <=> Dihydroneopterin phosphate. Reaction R04638. No gene is listed for this step.
6) Dihydroneopterin phosphate <=> 7,8-Dihydroneopterin. Reaction R04621. No gene is listed for this step.
Alternative to steps 5-6: 7,8-Dihydroneopterin 3'-triphosphate <=> 7,8-Dihydroneopterin. 7,8-Dihydroneopterin 3'-triphosphate + 3 H2O <=> 7,8-Dihydroneopterin + 3 Orthophosphate (R04620, EC 3.1.3.1). Catalysed by alkaline phosphatase: 105265169, Alp12 (105265711), 105266334, 105268466.
7) 7,8-Dihydroneopterin <=> 6-(Hydroxymethyl)-7,8-dihydropterin. Reaction R03504. No gene is listed for this step.
8) 6-(Hydroxymethyl)-7,8-dihydropterin <=> 6-Hydroxymethyl-7,8-dihydropterin diphosphate. Reaction R03503. No gene is listed for this step.
9) From the product of step 7: 6-(Hydroxymethyl)-7,8-dihydropterin <=> Dihydropteroate. Reaction R03066. No gene is listed for this step.
10) From the product of step 8: 6-Hydroxymethyl-7,8-dihydropterin diphosphate <=> Dihydropteroate. Reaction R03067. No gene is listed for this step.
11) Dihydropteroate <=> Dihydrofolate. ATP + Dihydropteroate + L-Glutamate <=> ADP + Orthophosphate + Dihydrofolate (R02237, EC 6.3.2.17). Catalysed by folylpolyglutamate synthase: Fpgs1 (105267395).
12) Dihydrofolate <=> Tetrahydrofolate. Tetrahydrofolate + NAD+ <=> Dihydrofolate + NADH + H+ (R00936, EC 1.5.1.3). Catalysed by dihydrofolate reductase: Dhfr (105271038). Alternatively: Tetrahydrofolate + NADP+ <=> Dihydrofolate + NADPH + H+ (R00939, EC 1.5.1.3). Catalysed by dihydrofolate reductase: Dhfr.

Methionine salvage pathway (module M00034, partly present):
1) L-Methionine <=> S-Adenosyl-L-methionine. Reaction R00177 (Sam-S), as in step 1 of module M00035.
2) S-Adenosyl-L-methionine <=> S-Adenosylmethioninamine. S-Adenosyl-L-methionine + H+ <=> S-Adenosylmethioninamine + CO2 (R00178, EC 4.1.1.50). Catalysed by S-adenosylmethionine decarboxylase: SamDC (105274197).
3) S-Adenosylmethioninamine <=> 5'-Methylthioadenosine. S-Adenosylmethioninamine + Putrescine <=> 5'-Methylthioadenosine + Spermidine (R01920, EC 2.5.1.16). Catalysed by spermidine synthase: SpdS (105263072).
4) 5'-Methylthioadenosine <=> 5-Methylthio-D-ribose. Reaction R01401. No gene is listed for this step.
5) 5-Methylthio-D-ribose <=> S-Methyl-5-thio-D-ribose 1-phosphate. Reaction R04143. No gene is listed for this step.
Alternative to steps 4-5: 5'-Methylthioadenosine <=> S-Methyl-5-thio-D-ribose 1-phosphate. 5'-Methylthioadenosine + Orthophosphate <=> Adenine + S-Methyl-5-thio-D-ribose 1-phosphate (R01402, EC 2.4.2.28). Catalysed by 5'-methylthioadenosine phosphorylase: Mtap (105267822).
6) S-Methyl-5-thio-D-ribose 1-phosphate <=> S-Methyl-5-thio-D-ribulose 1-phosphate (R04420, EC 5.3.1.23). Catalysed by methylthioribose-1-phosphate isomerase: 105266560.
7) S-Methyl-5-thio-D-ribulose 1-phosphate <=> 2,3-Diketo-5-methylthiopentyl-1-phosphate. S-Methyl-5-thio-D-ribulose 1-phosphate <=> 2,3-Diketo-5-methylthiopentyl-1-phosphate + H2O (R07392, EC 4.2.1.109). Catalysed by methylthioribulose-1-phosphate dehydratase: 105273926.
8) 2,3-Diketo-5-methylthiopentyl-1-phosphate <=> 2-Hydroxy-3-keto-5-methylthiopentenyl-1-phosphate. Reaction R07393. No gene is listed for this step.
9) 2-Hydroxy-3-keto-5-methylthiopentenyl-1-phosphate <=> 1,2-Dihydroxy-5-(methylthio)pent-1-en-3-one. Reaction R07394. No gene is listed for this step.
10) 1,2-Dihydroxy-5-(methylthio)pent-1-en-3-one <=> 4-Methylthio-2-oxobutanoic acid. 1,2-Dihydroxy-5-(methylthio)pent-1-en-3-one + Oxygen <=> 4-Methylthio-2-oxobutanoic acid + Formate (R07364, EC 1.13.11.54). Catalysed by 1,2-dihydroxy-3-keto-5-methylthiopentene dioxygenase: Adi1 (105267477).
11) 4-Methylthio-2-oxobutanoic acid <=> L-Methionine. 4-Methylthio-2-oxobutanoic acid + L-Glutamate <=> L-Methionine + 2-Oxoglutarate (R07396, EC 2.6.1.5). Catalysed by tyrosine aminotransferase: Tat.

Heme biosynthesis, plants and bacteria, glutamate => heme (module M00121, partly present):
1) L-Glutamate <=> L-Glutamyl-tRNA(Glu). tRNA(Glu) + L-Glutamate + ATP <=> L-Glutamyl-tRNA(Glu) + Diphosphate + AMP (R05578, EC 6.1.1.17). Catalysed by glutamyl-tRNA synthetase: GluRS-m (105270159); bifunctional glutamyl/prolyl-tRNA synthetase: GluProRS (105268372).
2) L-Glutamyl-tRNA(Glu) <=> (S)-4-Amino-5-oxopentanoate. Reaction R04109. No gene is listed for this step.
3) (S)-4-Amino-5-oxopentanoate <=> 5-Aminolevulinate. Reaction R02272. No gene is listed for this step.
4) 5-Aminolevulinate <=> Porphobilinogen. Reaction R00036. No gene is listed for this step.
5) Porphobilinogen <=> Hydroxymethylbilane. 4 Porphobilinogen + H2O <=> Hydroxymethylbilane + 4 Ammonia (R00084, EC 2.5.1.61). Catalysed by hydroxymethylbilane synthase: l(3)02640 (105268919).
6) Hydroxymethylbilane <=> Uroporphyrinogen III. Hydroxymethylbilane <=> Uroporphyrinogen III + H2O (R03165, EC 4.2.1.75). Catalysed by uroporphyrinogen-III synthase: Uros1 (105273592).
7) Uroporphyrinogen III <=> Coproporphyrinogen III. Uroporphyrinogen III <=> Coproporphyrinogen III + 4 CO2 (R03197, EC 4.1.1.37). Catalysed by uroporphyrinogen decarboxylase: Urod (105264240).
8) Coproporphyrinogen III <=> Protoporphyrinogen IX. Coproporphyrinogen III + Oxygen <=> Protoporphyrinogen IX + 2 CO2 + 2 H2O (R03220, EC 1.3.3.3). Catalysed by coproporphyrinogen III oxidase: Coprox (105268580).
9) Protoporphyrinogen IX <=> Protoporphyrin. Protoporphyrinogen IX + 3 Oxygen <=> Protoporphyrin + 3 Hydrogen peroxide (R03222, EC 1.3.3.4). Catalysed by protoporphyrinogen/coproporphyrinogen III oxidase: Ppox (105266585).
10) Protoporphyrin <=> Heme. Protoporphyrin + Fe2+ <=> Heme + 2 H+ (R00310, EC 4.98.1.1). Catalysed by protoporphyrin/coproporphyrin ferrochelatase: FeCH (105263940).

Photorespiration (module M00532, partly present):
1) D-Ribulose 1,5-bisphosphate <=> 2-Phosphoglycolate + 3-Phospho-D-glycerate. Reaction R03140. No gene is listed for this step.
2) 2-Phosphoglycolate <=> Glycolate. 2-Phosphoglycolate + H2O <=> Glycolate + Orthophosphate (R01334, EC 3.1.3.18). Catalysed by phosphoglycolate phosphatase: 105270225.
3) Glycolate + Oxygen <=> Glyoxylate + Hydrogen peroxide (R00475, EC 1.1.3.15). Catalysed by (S)-2-hydroxy-acid oxidase: Hao (105267464).
4) Hydrogen peroxide => Oxygen. 2 Hydrogen peroxide <=> Oxygen + 2 H2O (R00009, EC 1.11.1.6). Catalysed by catalase: Cat (105267766).
5) From the product of step 3: Glyoxylate + L-Glutamate <=> 2-Oxoglutarate + Glycine. Glycine + 2-Oxoglutarate <=> Glyoxylate + L-Glutamate (R00372, EC 2.6.1.44). Catalysed by alanine-glyoxylate transaminase / (R)-3-amino-2-methylpropionate-pyruvate transaminase: 105273947; alanine-glyoxylate transaminase / serine-glyoxylate transaminase / serine-pyruvate transaminase: Agxt (105269007).
Alternative to step 5: Glyoxylate <=> Glycine. L-Alanine + Glyoxylate <=> Pyruvate + Glycine (R00369, EC 2.6.1.44). Catalysed by alanine-glyoxylate transaminase / (R)-3-amino-2-methylpropionate-pyruvate transaminase: 105273947; alanine-glyoxylate transaminase / serine-glyoxylate transaminase / serine-pyruvate transaminase: Agxt.
6) Glycine <=> L-Serine. Reaction R00945 (Shmt), as in step 1 of module M00141.
7) L-Serine + Glyoxylate <=> Hydroxypyruvate + Glycine (R00588, EC 2.6.1.45). Catalysed by alanine-glyoxylate transaminase / serine-glyoxylate transaminase / serine-pyruvate transaminase: Agxt.
8) Hydroxypyruvate <=> D-Glycerate. Reaction R01388 or R01392. No gene is listed for this step.
9) D-Glycerate <=> 3-Phospho-D-glycerate. Reaction R01514. No gene is listed for this step.
10) From the product of step 7: Glycine <=> Ammonia. Reaction R01221 (105269895, 105269149, 105265706, ppl), as in step 4 of module M00621.

Heparan sulfate degradation (module M00078, partly present):
1) Heparan sulfate <=> (GlcA)2 (GlcN)1 (GlcNAc)1 (LIdoA)1 (S)4. Heparan sulfate + H2O <=> Heparan sulfate + G13034 (R07811, EC 3.2.1.166). Catalysed by heparanase: 105263758.
2) (GlcA)2 (GlcN)1 (GlcNAc)1 (LIdoA)1 (S)4 <=> (GlcA)2 (GlcN)1 (GlcNAc)1 (LIdoA)1 (S)3. G13034 + H2O <=> G13035 + Sulfate (R07812, EC 3.1.6.13). Catalysed by iduronate 2-sulfatase: Ids (105263507).
3) (GlcA)2 (GlcN)1 (GlcNAc)1 (LIdoA)1 (S)3 <=> (GlcA)2 (GlcN)1 (GlcNAc)1 (S)3. Reaction R07813. No gene is listed for this step.
4) (GlcA)2 (GlcN)1 (GlcNAc)1 (S)3 <=> (GlcA)2 (GlcN)1 (GlcNAc)1 (S)2. G13036 + H2O <=> G13037 + Sulfate (R07814, EC 3.10.1.1). Catalysed by N-sulfoglucosamine sulfohydrolase: Sgsh (105273628).
5) (GlcA)2 (GlcN)1 (GlcNAc)1 (S)2 <=> (GlcA)2 (GlcNAc)2 (S)2. Acetyl-CoA + G13037 <=> CoA + G13038 (R07815, EC 2.3.1.78). Catalysed by heparan-alpha-glucosaminide N-acetyltransferase: 105262726, 105266922.
6) (GlcA)2 (GlcNAc)2 (S)2 <=> (GlcA)2 (GlcNAc)1 (S)2. G13038 + H2O <=> G13039 + N-Acetyl-D-glucosamine (R07816, EC 3.2.1.50). Catalysed by alpha-N-acetylglucosaminidase: Naglu (105268504).
7) (GlcA)2 (GlcNAc)1 (S)2 <=> (GlcA)2 (GlcNAc)1 (S)1. Reaction R07817. No gene is listed for this step.
8) (GlcA)2 (GlcNAc)1 (S)1 <=> (GlcA)1 (GlcNAc)1 (S)1. G13040 + H2O <=> G09660 + D-Glucuronate (R07818, EC 3.2.1.31). Catalysed by beta-glucuronidase: 105271915.
9) (GlcA)1 (GlcNAc)1 (S)1 <=> (GlcA)1 (GlcNAc)1. G09660 + H2O <=> G02632 + Sulfate (R07819, EC 3.1.6.14). Catalysed by N-acetylglucosamine-6-sulfatase: 105274205.

Ubiquinone biosynthesis, eukaryotes, 4-hydroxybenzoate + polyprenyl-PP => ubiquinone (module M00128, partly present):
1) 4-Hydroxybenzoate + all-trans-Polyprenyl diphosphate <=> 4-Hydroxy-3-polyprenylbenzoate. all-trans-Polyprenyl diphosphate + 4-Hydroxybenzoate <=> 4-Hydroxy-3-polyprenylbenzoate + Diphosphate (R05000, EC 2.5.1.39). Catalysed by 4-hydroxybenzoate polyprenyltransferase: Coq2 (105264003).
2) 4-Hydroxy-3-polyprenylbenzoate <=> 3,4-Dihydroxy-5-polyprenylbenzoate. 4-Hydroxy-3-polyprenylbenzoate + 2 Reduced [2Fe-2S] ferredoxin + Oxygen + 2 H+ <=> 3,4-Dihydroxy-5-polyprenylbenzoate + 2 Oxidized [2Fe-2S] ferredoxin + H2O (R08770, EC 1.14.15.45). Catalysed by 4-hydroxy-3-polyprenylbenzoate 5-hydroxylase / 2-methoxy-6-polyprenylphenol 4-hydroxylase: Coq6 (105272091).
3) 3,4-Dihydroxy-5-polyprenylbenzoate <=> 3-Methoxy-4-hydroxy-5-polyprenylbenzoate. 3,4-Dihydroxy-5-polyprenylbenzoate + S-Adenosyl-L-methionine <=> 3-Methoxy-4-hydroxy-5-polyprenylbenzoate + S-Adenosyl-L-homocysteine (R08771, EC 2.1.1.114). Catalysed by polyprenyldihydroxybenzoate methyltransferase / 3-demethylubiquinol 3-O-methyltransferase: Coq3 (105267509).
4) 3-Methoxy-4-hydroxy-5-polyprenylbenzoate <=> 2-Polyprenyl-6-methoxyphenol. 3-Methoxy-4-hydroxy-5-polyprenylbenzoate <=> 2-Polyprenyl-6-methoxyphenol + CO2 (R08772, EC 4.1.1.130). Catalysed by 4-hydroxy-3-methoxy-5-polyprenylbenzoate decarboxylase: Coq4 (105264232).
5) 2-Polyprenyl-6-methoxyphenol <=> 2-Methoxy-6-all-trans-polyprenyl-1,4-benzoquinol. 2-Polyprenyl-6-methoxyphenol + 2 Reduced [2Fe-2S] ferredoxin + Oxygen + 2 H+ <=> 2-Methoxy-6-all-trans-polyprenyl-1,4-benzoquinol + 2 Oxidized [2Fe-2S] ferredoxin + H2O (R13426, EC 1.14.15.46). Catalysed by 4-hydroxy-3-polyprenylbenzoate 5-hydroxylase / 2-methoxy-6-polyprenylphenol 4-hydroxylase: Coq6.
6) 2-Methoxy-6-all-trans-polyprenyl-1,4-benzoquinol <=> 5-Methoxy-2-methyl-3-(all-trans-polyprenyl)benzene-1,4-diol. S-Adenosyl-L-methionine + 2-Methoxy-6-all-trans-polyprenyl-1,4-benzoquinol <=> S-Adenosyl-L-homocysteine + 5-Methoxy-2-methyl-3-(all-trans-polyprenyl)benzene-1,4-diol (R09737, EC 2.1.1.201). Catalysed by 2-methoxy-6-polyprenyl-1,4-benzoquinol methylase: Coq5 (105274228).
7) 5-Methoxy-2-methyl-3-(all-trans-polyprenyl)benzene-1,4-diol => 2-Polyprenyl-3-methyl-6-methoxy-1,4-benzoquinone. Reaction R13456. No gene is listed for this step.
8) 2-Polyprenyl-3-methyl-6-methoxy-1,4-benzoquinone <=> 2-Polyprenyl-3-methyl-5-hydroxy-6-methoxy-1,4-benzoquinone. Reaction R13408. No gene is listed for this step.
9) 2-Polyprenyl-3-methyl-5-hydroxy-6-methoxy-1,4-benzoquinone <=> Ubiquinone. 2-Polyprenyl-3-methyl-5-hydroxy-6-methoxy-1,4-benzoquinone + S-Adenosyl-L-methionine <=> Ubiquinone + S-Adenosyl-L-homocysteine (R08781, EC 2.1.1.64). Catalysed by polyprenyldihydroxybenzoate methyltransferase / 3-demethylubiquinol 3-O-methyltransferase: Coq3.

De novo pyrimidine biosynthesis, glutamine (+ PRPP) => UMP (module M00051, partly present):
1) L-Glutamine <=> Carbamoyl phosphate. 2 ATP + L-Glutamine + HCO3- + H2O <=> 2 ADP + Orthophosphate + L-Glutamate + Carbamoyl phosphate (R00575, EC 6.3.5.5). Catalysed by carbamoyl-phosphate synthase / aspartate carbamoyltransferase / dihydroorotase: rudimentary (105270378).
2) Carbamoyl phosphate <=> N-Carbamoyl-L-aspartate. Carbamoyl phosphate + L-Aspartate <=> Orthophosphate + N-Carbamoyl-L-aspartate (R01397, EC 2.1.3.2). Catalysed by carbamoyl-phosphate synthase / aspartate carbamoyltransferase / dihydroorotase: rudimentary.
3) N-Carbamoyl-L-aspartate <=> (S)-Dihydroorotate. (S)-Dihydroorotate + H2O <=> N-Carbamoyl-L-aspartate (R01993, EC 3.5.2.3). Catalysed by carbamoyl-phosphate synthase / aspartate carbamoyltransferase / dihydroorotase: rudimentary.
4) (S)-Dihydroorotate <=> Orotate. (S)-Dihydroorotate + Quinone <=> Orotate + Hydroquinone (R01868, EC 1.3.5.2). Catalysed by dihydroorotate dehydrogenase: Dhod (105270453).
5) Orotate + 5-Phospho-alpha-D-ribose 1-diphosphate <=> Orotidine 5'-phosphate. Orotidine 5'-phosphate + Diphosphate <=> Orotate + 5-Phospho-alpha-D-ribose 1-diphosphate (R01870, EC 2.4.2.10). Catalysed by uridine monophosphate synthetase: r-l (105273943).
6) Orotidine 5'-phosphate <=> UMP. Orotidine 5'-phosphate <=> UMP + CO2 (R00965, EC 4.1.1.23). Catalysed by uridine monophosphate synthetase: r-l.

beta-Oxidation, peroxisome, tri/dihydroxycholestanoyl-CoA => choloyl/chenodeoxycholoyl-CoA (module M00862, partly present):
1) (25S)-3alpha,7alpha,12alpha-Trihydroxy-5beta-cholestan-26-oyl-CoA <=> (24E)-3alpha,7alpha,12alpha-Trihydroxy-5beta-cholest-24-enoyl-CoA. Reaction R08735. No gene is listed for this step.
2) (24E)-3alpha,7alpha,12alpha-Trihydroxy-5beta-cholest-24-enoyl-CoA <=> (24R,25R)-3alpha,7alpha,12alpha,24-Tetrahydroxy-5beta-cholestanoyl-CoA. (24R,25R)-3alpha,7alpha,12alpha,24-Tetrahydroxy-5beta-cholestanoyl-CoA <=> (24E)-3alpha,7alpha,12alpha-Trihydroxy-5beta-cholest-24-enoyl-CoA + H2O (R04813, EC 4.2.1.107). Catalysed by (3R)-3-hydroxyacyl-CoA dehydrogenase / 3a,7a,12a-trihydroxy-5b-cholest-24-enoyl-CoA hydratase / enoyl-CoA hydratase 2: Mfe2.
3) (24R,25R)-3alpha,7alpha,12alpha,24-Tetrahydroxy-5beta-cholestanoyl-CoA <=> 3alpha,7alpha,12alpha-Trihydroxy-5beta-24-oxocholestanoyl-CoA. (24R,25R)-3alpha,7alpha,12alpha,24-Tetrahydroxy-5beta-cholestanoyl-CoA + NAD+ <=> 3alpha,7alpha,12alpha-Trihydroxy-5beta-24-oxocholestanoyl-CoA + NADH + H+ (R04812, EC 1.1.1.-). Catalysed by (3R)-3-hydroxyacyl-CoA dehydrogenase / 3a,7a,12a-trihydroxy-5b-cholest-24-enoyl-CoA hydratase / enoyl-CoA hydratase 2: Mfe2.
4) 3alpha,7alpha,12alpha-Trihydroxy-5beta-24-oxocholestanoyl-CoA <=> Choloyl-CoA. Propanoyl-CoA + Choloyl-CoA <=> CoA + 3alpha,7alpha,12alpha-Trihydroxy-5beta-24-oxocholestanoyl-CoA (R03719, EC 2.3.1.176). Catalysed by sterol carrier protein 2: ScpX.
5) New starting compound: (25S)-3alpha,7alpha-Dihydroxy-5beta-cholestanoyl-CoA <=> (24E)-3alpha,7alpha-Dihydroxy-5beta-cholest-24-enoyl-CoA. Reaction R08740. No gene is listed for this step.
6) (24E)-3alpha,7alpha-Dihydroxy-5beta-cholest-24-enoyl-CoA <=> (24R,25R)-3alpha,7alpha,24-Trihydroxy-5beta-cholestanoyl-CoA. (24E)-3alpha,7alpha-Dihydroxy-5beta-cholest-24-enoyl-CoA + H2O <=> (24R,25R)-3alpha,7alpha,24-Trihydroxy-5beta-cholestanoyl-CoA (R04809, EC 4.2.1.107). Catalysed by (3R)-3-hydroxyacyl-CoA dehydrogenase / 3a,7a,12a-trihydroxy-5b-cholest-24-enoyl-CoA hydratase / enoyl-CoA hydratase 2: Mfe2.
7) (24R,25R)-3alpha,7alpha,24-Trihydroxy-5beta-cholestanoyl-CoA <=> 3alpha,7alpha-Dihydroxy-5beta-24-oxocholestanoyl-CoA. (24R,25R)-3alpha,7alpha,24-Trihydroxy-5beta-cholestanoyl-CoA + NAD+ <=> 3alpha,7alpha-Dihydroxy-5beta-24-oxocholestanoyl-CoA + NADH + H+ (R04810, EC 1.1.1.-). Catalysed by (3R)-3-hydroxyacyl-CoA dehydrogenase / 3a,7a,12a-trihydroxy-5b-cholest-24-enoyl-CoA hydratase / enoyl-CoA hydratase 2: Mfe2.
8) 3alpha,7alpha-Dihydroxy-5beta-24-oxocholestanoyl-CoA <=> Chenodeoxycholoyl-CoA. Propanoyl-CoA + Chenodeoxycholoyl-CoA <=> CoA + 3alpha,7alpha-Dihydroxy-5beta-24-oxocholestanoyl-CoA (R04811, EC 2.3.1.176). Catalysed by sterol carrier protein 2: ScpX.

N-glycan biosynthesis, complex type (module M00075, partly present):
1) (GlcNAc)3 (Man)5 (Asn)1 <=> (GlcNAc)3 (Man)3 (Asn)1. G00013 + 2 H2O <=> G00014 + 2 alpha-D-Mannose (R05984, EC 3.2.1.114). Catalysed by alpha-mannosidase II: alpha-Man-IIa (105270282).
2) (GlcNAc)3 (Man)3 (Asn)1 <=> (GlcNAc)4 (Man)3 (Asn)1. UDP-N-acetyl-D-glucosamine + G00014 <=> UDP + G00015 (R05985, EC 2.4.1.143). Catalysed by alpha-1,6-mannosyl-glycoprotein beta-1,2-N-acetylglucosaminyltransferase: Mgat2 (105266256).
3) (GlcNAc)4 (Man)3 (Asn)1 <=> (GlcNAc)5 (Man)3 (Asn)1. UDP-N-acetyl-D-glucosamine + G00015 <=> UDP + G00019 (R05986, EC 2.4.1.144). Catalysed by beta-1,4-mannosyl-glycoprotein beta-1,4-N-acetylglucosaminyltransferase: Mgat3 (105273733).
4) From the product of step 2: (GlcNAc)4 (Man)3 (Asn)1 <=> (GlcNAc)5 (Man)3 (Asn)1. UDP-N-acetyl-D-glucosamine + G00015 <=> UDP + G00020 (R05987, EC 2.4.1.145). Catalysed by alpha-1,3-mannosylglycoprotein beta-1,4-N-acetylglucosaminyltransferase A/B: Mgat4a (105271142).
5) (GlcNAc)5 (Man)3 (Asn)1 <=> (GlcNAc)6 (Man)3 (Asn)1. Reaction R05991. No gene is listed for this step.
6) (GlcNAc)6 (Man)3 (Asn)1 <=> (GlcNAc)7 (Man)3 (Asn)1. Reaction R05992. No gene is listed for this step.
7) From the product of step 2: (GlcNAc)4 (Man)3 (Asn)1 <=> Core fucose. GDP-L-fucose + G00015 <=> GDP + Core fucose (R05988, EC 2.4.1.68). Catalysed by glycoprotein 6-alpha-L-fucosyltransferase: FucT6 (105271450).
8) Core fucose <=> (Gal)2 (GlcNAc)4 (LFuc)1 (Man)3 (Asn)1. Reaction R05989. No gene is listed for this step.
9) (Gal)2 (GlcNAc)4 (LFuc)1 (Man)3 (Asn)1 <=> DS 3. Reaction R05990. No gene is listed for this step.

Heme biosynthesis, bacteria, glutamyl-tRNA => coproporphyrin III => heme (module M00926, partly present):
1) L-Glutamyl-tRNA(Glu) <=> (S)-4-Amino-5-oxopentanoate. Reaction R04109. No gene is listed for this step.
2) (S)-4-Amino-5-oxopentanoate <=> 5-Aminolevulinate. Reaction R02272. No gene is listed for this step.
3) 5-Aminolevulinate <=> Porphobilinogen. Reaction R00036. No gene is listed for this step.
4) Porphobilinogen <=> Hydroxymethylbilane. Reaction R00084 (l(3)02640), as in step 5 of module M00121.
5) Hydroxymethylbilane <=> Uroporphyrinogen III. Reaction R03165 (Uros1), as in step 6 of module M00121.
6) Uroporphyrinogen III <=> Coproporphyrinogen III. Reaction R03197 (Urod), as in step 7 of module M00121.
7) Coproporphyrinogen III <=> Coproporphyrin III. Coproporphyrinogen III + 3 Oxygen <=> Coproporphyrin III + 3 Hydrogen peroxide (R04178, EC 1.3.3.15). Catalysed by protoporphyrinogen/coproporphyrinogen III oxidase: Ppox.
8) Coproporphyrin III <=> Fe-coproporphyrin III. Fe-coproporphyrin III + 2 H+ <=> Coproporphyrin III + Fe2+ (R11329, EC 4.99.1.9). Catalysed by protoporphyrin/coproporphyrin ferrochelatase: FeCH.
9) Fe-coproporphyrin III <=> Heme. Reaction R11522. No gene is listed for this step.

Keratan sulfate degradation (module M00079, partly present):
1) Keratan sulfate <=> (Gal)2 (GlcNAc)2 (S)3. Reaction R07805. No gene is listed for this step.
2) (Gal)2 (GlcNAc)2 (S)3 <=> (Gal)2 (GlcNAc)2 (S)2. Reaction R07806. No gene is listed for this step.
3) (Gal)2 (GlcNAc)2 (S)2 <=> (Gal)1 (GlcNAc)2 (S)2. G01977 + H2O <=> G13073 + D-Galactose (R07807, EC 3.2.1.23). Catalysed by beta-galactosidase: Ect3 (105264823).
4) (Gal)1 (GlcNAc)2 (S)2 <=> (Gal)1 (GlcNAc)2 (S)1. G13073 + H2O <=> G13074 + Sulfate (R07808, EC 3.1.6.14). Catalysed by N-acetylglucosamine-6-sulfatase: 105274205.
5) (Gal)1 (GlcNAc)2 (S)1 <=> (Gal)1 (GlcNAc)1 (S)1. G13074 + H2O <=> G01391 + N-Acetyl-D-glucosamine (R07809, EC 3.2.1.52). Catalysed by hexosaminidase: Hexo1 (105271064), 105271839, Hexo2 (105273950).
Alternative to steps 4-5: (Gal)1 (GlcNAc)2 (S)2 <=> (Gal)1 (GlcNAc)1 (S)1. G13073 + H2O <=> G01391 + N-Acetyl-D-glucosamine 6-sulfate (R07810, EC 3.2.1.52). Catalysed by hexosaminidase: Hexo1, 105271839, Hexo2.

Lipoic acid biosynthesis, plants and bacteria, octanoyl-ACP => dihydrolipoyl-E2/H (module M00881, partly present):
1) Octanoyl-[acp] <=> [Lipoyl-carrier protein E2]-N6-octanoyl-L-lysine. Octanoyl-[acp] + Lipoyl-carrier protein E2 <=> [Lipoyl-carrier protein E2]-N6-octanoyl-L-lysine + Acyl-carrier protein (R12427, EC 2.3.1.181). Catalysed by lipoyltransferase 1: Lipt1.
2) [Lipoyl-carrier protein E2]-N6-octanoyl-L-lysine <=> Enzyme N6-(dihydrolipoyl)lysine. [Lipoyl-carrier protein E2]-N6-octanoyl-L-lysine + [Fe-S] cluster scaffold protein carrying a [4Fe-4S]2+ cluster + 2 S-Adenosyl-L-methionine + 2 Reduced [2Fe-2S] ferredoxin + 8 H+ <=> Enzyme N6-(dihydrolipoyl)lysine + [Fe-S] cluster scaffold protein + 2 Hydrogen sulfide + 4 Fe2+ + 2 L-Methionine + 2 5'-Deoxyadenosine + 2 Oxidized [2Fe-2S] ferredoxin (R12423, EC 2.8.1.8). Catalysed by lipoyl synthase: Las.
3) From the substrate of step 1: Octanoyl-[acp] <=> [Glycine cleavage system H]-N6-octanoyl-L-lysine. Reaction R12428 (Lipt2), as in step 1 of module M00883.
4) [Glycine cleavage system H]-N6-octanoyl-L-lysine <=> Dihydrolipoylprotein. Reaction R12424 (Las), as in step 2 of module M00883.

Inositol phosphate metabolism, PI=> PIP2 => Ins(1,4,5)P3 => Ins(1,3,4,5)P4 (module M00130, partly present):
1) 1-Phosphatidyl-D-myo-inositol <=> 1-Phosphatidyl-1D-myo-inositol 4-phosphate. ATP + 1-Phosphatidyl-D-myo-inositol <=> ADP + 1-Phosphatidyl-1D-myo-inositol 4-phosphate (R03361, EC 2.7.1.67). Catalysed by phosphatidylinositol 4-kinase A: Pi4KIIIalpha (105269196); phosphatidylinositol 4-kinase type 2: Pi4KIIalpha (105266801); phosphatidylinositol 4-kinase B: fwd (105272289).
2) 1-Phosphatidyl-1D-myo-inositol 4-phosphate <=> 1-Phosphatidyl-D-myo-inositol 4,5-bisphosphate. ATP + 1-Phosphatidyl-1D-myo-inositol 4-phosphate <=> ADP + 1-Phosphatidyl-D-myo-inositol 4,5-bisphosphate (R03469, EC 2.7.1.68). Catalysed by 1-phosphatidylinositol-4-phosphate 5-kinase: PIP5K59B (105269535).
3) 1-Phosphatidyl-D-myo-inositol 4,5-bisphosphate <=> D-myo-Inositol 1,4,5-trisphosphate. 1-Phosphatidyl-D-myo-inositol 4,5-bisphosphate + H2O <=> D-myo-Inositol 1,4,5-trisphosphate + 1,2-Diacyl-sn-glycerol (R03435, EC 3.1.4.11). Catalysed by phosphatidylinositol phospholipase C, gamma-1: sl (105272066); phosphatidylinositol phospholipase C, beta: Plc21C (105264932), 105265363, 105269092; phosphatidylinositol phospholipase C, epsilon: 105269452.
4) D-myo-Inositol 1,4,5-trisphosphate <=> 1D-myo-Inositol 1,3,4,5-tetrakisphosphate. Reaction R03433. No gene is listed for this step.

Inositol phosphate metabolism, Ins(1,3,4,5)P4 => Ins(1,3,4)P3 => myo-inositol (module M00131, partly present):
1) 1D-myo-Inositol 1,3,4,5-tetrakisphosphate <=> 1D-myo-Inositol 1,3,4-trisphosphate. 1D-myo-Inositol 1,3,4,5-tetrakisphosphate + H2O <=> 1D-myo-Inositol 1,3,4-trisphosphate + Orthophosphate (R03430, EC 3.1.3.56). Catalysed by inositol polyphosphate 5-phosphatase INPP5A: 5PtaseI (105267499); inositol polyphosphate 5-phosphatase INPP5J/K: 105269975.
2) 1D-myo-Inositol 1,3,4-trisphosphate <=> D-myo-Inositol 3,4-bisphosphate. 1D-myo-Inositol 1,3,4-trisphosphate + H2O <=> D-myo-Inositol 3,4-bisphosphate + Orthophosphate (R03427, EC 3.1.3.57). Catalysed by inositol polyphosphate 1-phosphatase: Ipp (105273126).
3) D-myo-Inositol 3,4-bisphosphate <=> 1D-myo-Inositol 3-phosphate. Reaction R04372. No gene is listed for this step.
4) 1D-myo-Inositol 3-phosphate <=> myo-Inositol. 1D-myo-Inositol 3-phosphate + H2O <=> myo-Inositol + Orthophosphate (R01187, EC 3.1.3.25). Catalysed by myo-inositol-1(or 4)-monophosphatase: 105264301, 105266100, 105266101, 105266102, 105273437.

Catecholamine biosynthesis, tyrosine => dopamine => noradrenaline => adrenaline (module M00042, partly present):
1) L-Tyrosine <=> 3,4-Dihydroxy-L-phenylalanine. Tetrahydrobiopterin + L-Tyrosine + Oxygen <=> 3,4-Dihydroxy-L-phenylalanine + Dihydrobiopterin + H2O (R01815, EC 1.14.16.2). Catalysed by tyrosine 3-monooxygenase: ple (105264303).
2) 3,4-Dihydroxy-L-phenylalanine <=> Dopamine. 3,4-Dihydroxy-L-phenylalanine <=> Dopamine + CO2 (R02080, EC 4.1.1.28). Catalysed by aromatic-L-amino-acid/L-tryptophan decarboxylase: 105273511, Ddc (105273514), 105273550.
3) Dopamine <=> L-Noradrenaline. Dopamine + 2 Ascorbate + Oxygen <=> L-Noradrenaline + 2 Monodehydroascorbate + H2O (R02535, EC 1.14.17.1). Catalysed by dopamine beta-monooxygenase: Tbh (105269041).
4) L-Noradrenaline <=> L-Adrenaline. Reaction R02533. No gene is listed for this step.

Dermatan sulfate degradation (module M00076, partly present):
1) Dermatan sulfate <=> (GalNAc)2 (GlcA)1 (LIdoA)1 (S)3. Reaction R07820. No gene is listed for this step.
2) (GalNAc)2 (GlcA)1 (LIdoA)1 (S)3 <=> (GalNAc)2 (GlcA)1 (LIdoA)1 (S)2. G13041 + H2O <=> G13042 + Sulfate (R07821, EC 3.1.6.13). Catalysed by iduronate 2-sulfatase: Ids.
3) (GalNAc)2 (GlcA)1 (LIdoA)1 (S)2 <=> (GalNAc)2 (GlcA)1 (S)2. Reaction R07822. No gene is listed for this step.
